One subsystem of Lactobacillus harbinensis strain BM-LH14723 (Tjmoutinho/Lactobacillus), a genome-scale metabolic model of Schleiferilactobacillus harbinensis: 10 reactions and 10 genes.
The model file names no subsystems; reactions are grouped by the subsystem or pathway that their identifiers have in BiGG, VMH, KEGG or MetaCyc, so a group may be only a fragment of its pathway.

1. ATP:4-(Cytidine 5'-diphospho)-2-C-methyl-D-erythritol 2-phosphotransferase, EC 2.7.1.148
   ATP + 4--cytidine5-diphospho-2-C-methyl-D-erythritol <-> ADP + H+ + 2-phospho-4--cytidine5-diphospho-2-C-methyl-D-erythritol  (cytosol)
   Genes: 304207_._4_._peg_._2951

2. ATP:(R)-mevalonate 5-phosphotransferase, EC 2.7.1.36
   ATP + Mevalonic acid <-> ADP + H+ + 5-phosphomevalonate  (cytosol)
   Genes: 304207_._4_._peg_._1210 or (304207_._4_._peg_._1166 or 304207_._4_._peg_._958)

3. ATP:(R)-5-phosphomevalonate phosphotransferase, EC 2.7.4.2
   ATP + H+ + 5-phosphomevalonate <-> ADP + 5-diphosphomevalonate  (cytosol)
   Genes: 304207_._4_._peg_._368

4. ATP:(R)-5-diphosphomevalonate carboxy-lyase (adding ATP; isopentenyl-diphosphate-forming), EC 4.1.1.33
   ATP + 5-diphosphomevalonate -> ADP + Phosphate + CO2 + Isopentenyldiphosphate  (cytosol)
   Genes: 304207_._4_._peg_._1211

5. Isopentenyl-diphosphate delta3-delta2-isomerase, EC 5.3.3.2
   Isopentenyldiphosphate <-> DMAPP  (cytosol)
   Genes: 304207_._4_._peg_._1212

6. Dimethylallyl-diphosphate:isopentenyl-diphosphate, EC 2.5.1.1
   Isopentenyldiphosphate + DMAPP -> PPi + H+ + Geranyldiphosphate  (cytosol)
   Genes: 304207_._4_._peg_._1533

7. Geranyl-diphosphate:isopentenyl-diphosphate geranyltrans-transferase, EC 2.5.1.10
   Isopentenyldiphosphate + Geranyldiphosphate -> PPi + H+ + Farnesyldiphosphate  (cytosol)
   Genes: 304207_._4_._peg_._1533 or 304207_._4_._peg_._1533

8. Undecaprenyl diphosphate synthase, EC 2.5.1.31
   8 Isopentenyldiphosphate + Farnesyldiphosphate <-> 8 PPi + 8 H+ + Bactoprenyl diphosphate  (cytosol)
   Genes: 304207_._4_._peg_._1100

9. (2E,6E)-farnesyl-diphosphate:isopentenyl-diphosphate farnesyltranstransferase (adding 3 isopentenyl units), EC 2.5.1.83
   3 Isopentenyldiphosphate + Farnesyldiphosphate -> 3 PPi + 3 H+ + all-trans-Hexaprenyl diphosphate  (cytosol)

10. (R)-Mevalonate:NAD+ oxidoreductase (CoA-acetylating), EC 1.1.1.88
   2 NAD + CoA + Mevalonic acid <-> 2 NADH + 2 H+ + HMG-CoA  (cytosol)
   Genes: 304207_._4_._peg_._51

Genes: 304207_._4_._peg_._1212, 304207_._4_._peg_._2951, 304207_._4_._peg_._1211, 304207_._4_._peg_._1210, 304207_._4_._peg_._1166, 304207_._4_._peg_._958, 304207_._4_._peg_._51, 304207_._4_._peg_._1533, 304207_._4_._peg_._368, 304207_._4_._peg_._1100

Subsystem: Terpenoid backbone biosynthesis